# Microbial metabolism in diverse environments - Chlamydia psittaci 01DC12
KEGG pathway cpsd01120
Organism: Chlamydia psittaci 01DC12 (Prokaryotes > Bacteria > Chlamydiota > Chlamydia)
Genes are placed on KEGG's reference pathway by orthology. The organism may not use every step.
Class: Pathway map

Pentose phosphate pathway (Pentose phosphate cycle) (module M00004, complete in this genome):
1) beta-D-Glucose 6-phosphate <=> D-Glucono-1,5-lactone 6-phosphate. beta-D-Glucose 6-phosphate + NADP+ <=> D-Glucono-1,5-lactone 6-phosphate + NADPH + H+ (R02736, EC 1.1.1.363, 1.1.1.49). Catalysed by glucose-6-phosphate 1-dehydrogenase: zwf (BN356_5371). Alternatively: beta-D-Glucose 6-phosphate + NAD+ <=> D-Glucono-1,5-lactone 6-phosphate + NADH + H+ (R10907, EC 1.1.1.363). Catalysed by glucose-6-phosphate 1-dehydrogenase: zwf.
2) D-Glucono-1,5-lactone 6-phosphate <=> 6-Phospho-D-gluconate. D-Glucono-1,5-lactone 6-phosphate + H2O <=> 6-Phospho-D-gluconate (R02035, EC 3.1.1.31). Catalysed by 6-phosphogluconolactonase: pgl (BN356_5361).
3) 6-Phospho-D-gluconate <=> D-Ribulose 5-phosphate. 6-Phospho-D-gluconate + NADP+ <=> D-Ribulose 5-phosphate + CO2 + NADPH + H+ (R01528, EC 1.1.1.44). Catalysed by 6-phosphogluconate dehydrogenase: gnd (BN356_4281). Alternatively: 6-Phospho-D-gluconate + NAD+ <=> D-Ribulose 5-phosphate + CO2 + NADH + H+ (R10221, EC 1.1.1.343). Catalysed by 6-phosphogluconate dehydrogenase: gnd.
4) D-Ribulose 5-phosphate <=> D-Xylulose 5-phosphate (R01529, EC 5.1.3.1). Catalysed by ribulose-phosphate 3-epimerase: BN356_5481.
5) From the product of step 3: D-Ribulose 5-phosphate <=> D-Ribose 5-phosphate. D-Ribose 5-phosphate <=> D-Ribulose 5-phosphate (R01056, EC 5.3.1.6). Catalysed by ribose 5-phosphate isomerase A: BN356_6241.
6) D-Ribose 5-phosphate + D-Xylulose 5-phosphate <=> Sedoheptulose 7-phosphate + D-Glyceraldehyde 3-phosphate. Sedoheptulose 7-phosphate + D-Glyceraldehyde 3-phosphate <=> D-Ribose 5-phosphate + D-Xylulose 5-phosphate (R01641, EC 2.2.1.1). Catalysed by transketolase: BN356_8601.
7) Sedoheptulose 7-phosphate + D-Glyceraldehyde 3-phosphate <=> D-Erythrose 4-phosphate + D-Fructose 6-phosphate (R08575, EC 2.2.1.2). Catalysed by transaldolase: talA (BN356_6771).
8) D-Erythrose 4-phosphate + D-Xylulose 5-phosphate <=> D-Fructose 6-phosphate + D-Glyceraldehyde 3-phosphate. D-Fructose 6-phosphate + D-Glyceraldehyde 3-phosphate <=> D-Erythrose 4-phosphate + D-Xylulose 5-phosphate (R01067, EC 2.2.1.1). Catalysed by transketolase: BN356_8601.
9) D-Fructose 6-phosphate <=> alpha-D-Glucose 6-phosphate. alpha-D-Glucose 6-phosphate <=> D-Fructose 6-phosphate (R13199, EC 5.3.1.9). Catalysed by glucose-6-phosphate isomerase: pgi (BN356_7241).
10) alpha-D-Glucose 6-phosphate <=> beta-D-Glucose 6-phosphate (R02739, EC 5.3.1.9). Catalysed by glucose-6-phosphate isomerase: pgi.

Reductive pentose phosphate cycle (Calvin cycle) (module M00165, partly present):
1) CO2 + D-Ribulose 1,5-bisphosphate <=> 3-Phospho-D-glycerate. Reaction R00024. No gene is listed for this step.
2) 3-Phospho-D-glycerate <=> 3-Phospho-D-glyceroyl phosphate. ATP + 3-Phospho-D-glycerate <=> ADP + 3-Phospho-D-glyceroyl phosphate (R01512, EC 2.7.2.3). Catalysed by phosphoglycerate kinase: pgk (BN356_0671).
3) 3-Phospho-D-glyceroyl phosphate <=> D-Glyceraldehyde 3-phosphate. D-Glyceraldehyde 3-phosphate + Orthophosphate + NAD+ <=> 3-Phospho-D-glyceroyl phosphate + NADH + H+ (R01061, EC 1.2.1.12). Catalysed by glyceraldehyde 3-phosphate dehydrogenase (phosphorylating): gapA (BN356_1211).
4) D-Glyceraldehyde 3-phosphate <=> Glycerone phosphate (R01015, EC 5.3.1.1). Catalysed by triosephosphate isomerase (TIM): tpiA (BN356_3111).
5) D-Glyceraldehyde 3-phosphate + Glycerone phosphate <=> D-Fructose 1,6-bisphosphate. D-Fructose 1,6-bisphosphate <=> Glycerone phosphate + D-Glyceraldehyde 3-phosphate (R01068, EC 4.1.2.13). Catalysed by fructose-bisphosphate aldolase, class I: fbaB (BN356_4951).
6) D-Fructose 1,6-bisphosphate <=> D-Fructose 6-phosphate. Reaction R00762. No gene is listed for this step.
7) D-Fructose 6-phosphate + D-Glyceraldehyde 3-phosphate <=> D-Erythrose 4-phosphate + D-Xylulose 5-phosphate. Reaction R01067 (BN356_8601), as in step 8 of module M00004.
8) D-Erythrose 4-phosphate + Glycerone phosphate <=> Sedoheptulose 1,7-bisphosphate. Sedoheptulose 1,7-bisphosphate <=> Glycerone phosphate + D-Erythrose 4-phosphate (R01829, EC 4.1.2.13). Catalysed by fructose-bisphosphate aldolase, class I: fbaB.
9) From the product of step 7: D-Erythrose 4-phosphate + D-Fructose 6-phosphate <=> Sedoheptulose 7-phosphate + D-Glyceraldehyde 3-phosphate. Reaction R08575 (talA), as in step 7 of module M00004.
10) From the product of step 8: Sedoheptulose 1,7-bisphosphate <=> Sedoheptulose 7-phosphate. Reaction R01845. No gene is listed for this step.
11) Sedoheptulose 7-phosphate + D-Glyceraldehyde 3-phosphate <=> D-Ribose 5-phosphate + D-Xylulose 5-phosphate. Reaction R01641 (BN356_8601), as in step 6 of module M00004.
12) D-Ribose 5-phosphate <=> D-Ribulose 5-phosphate. Reaction R01056 (BN356_6241), as in step 5 of module M00004.
13) From the product of step 11: D-Xylulose 5-phosphate <=> D-Ribulose 5-phosphate. Reaction R01529 (BN356_5481), as in step 4 of module M00004.
14) D-Ribulose 5-phosphate <=> D-Ribulose 1,5-bisphosphate. Reaction R01523. No gene is listed for this step.

Further reactions:
* Acetyl-CoA <=> Malonyl-CoA. ATP + Acetyl-CoA + HCO3- <=> ADP + Orthophosphate + Malonyl-CoA (R00742, EC 6.4.1.2). Catalysed by acetyl-CoA carboxylase, biotin carboxylase subunit: accC (BN356_5511); acetyl-CoA carboxylase carboxyl transferase subunit alpha: accA (BN356_3771); acetyl-CoA carboxylase carboxyl transferase subunit beta: BN356_3431; acetyl-CoA carboxylase biotin carboxyl carrier protein: BN356_5501.
* Succinate <=> Fumarate. Quinone + Succinate <=> Hydroquinone + Fumarate (R02164, EC 1.3.5.1). Catalysed by succinate dehydrogenase flavoprotein subunit: sdhA (BN356_9581); succinate dehydrogenase iron-sulfur subunit: sdhB (BN356_9571); succinate dehydrogenase cytochrome b subunit: sdhC (BN356_9591).
* Fumarate <=> (S)-Malate. (S)-Malate <=> Fumarate + H2O (R01082, EC 4.2.1.2). Catalysed by fumarate hydratase, class II: fumR (BN356_7371).
* Oxaloacetate <=> (S)-Malate. (S)-Malate + NAD+ <=> Oxaloacetate + NADH + H+ (R00342, EC 1.1.1.37). Catalysed by malate dehydrogenase: BN356_7221.
* Succinate <=> Succinyl-CoA. ATP + Succinate + CoA <=> ADP + Orthophosphate + Succinyl-CoA (R00405, EC 6.2.1.5). Catalysed by succinyl-CoA synthetase alpha subunit: sucD (BN356_7751); succinyl-CoA synthetase beta subunit: sucC (BN356_7761).
* Glycine <=> L-Serine. 5,10-Methylenetetrahydrofolate + Glycine + H2O <=> Tetrahydrofolate + L-Serine (R00945, EC 2.1.2.1). Catalysed by glycine hydroxymethyltransferase: glyA (BN356_2321).
* 2-Phospho-D-glycerate <=> Phosphoenolpyruvate. 2-Phospho-D-glycerate <=> Phosphoenolpyruvate + H2O (R00658, EC 4.2.1.11). Catalysed by enolase 1/2/3: eno (BN356_9531).
* 10-Formyltetrahydrofolate <=> 5,10-Methenyltetrahydrofolate. 5,10-Methenyltetrahydrofolate + H2O <=> 10-Formyltetrahydrofolate + H+ (R01655, EC 3.5.4.9). Catalysed by methylenetetrahydrofolate dehydrogenase (NADP+) / methenyltetrahydrofolate cyclohydrolase: BN356_4441.
* 5,10-Methenyltetrahydrofolate <=> 5,10-Methylenetetrahydrofolate. 5,10-Methylenetetrahydrofolate + NADP+ <=> 5,10-Methenyltetrahydrofolate + NADPH (R01220, EC 1.5.1.5). Catalysed by methylenetetrahydrofolate dehydrogenase (NADP+) / methenyltetrahydrofolate cyclohydrolase: BN356_4441.
* (2R)-3-Sulfolactate <=> 3-Sulfopyruvate. (2R)-3-Sulfolactate + NAD+ <=> 3-Sulfopyruvate + NADH + H+ (R07136, EC 1.1.1.37). Catalysed by malate dehydrogenase: BN356_7221.
* L-Aspartate <=> 4-Phospho-L-aspartate. ATP + L-Aspartate <=> ADP + 4-Phospho-L-aspartate (R00480, EC 2.7.2.4). Catalysed by aspartate kinase: lysC (BN356_6991).
* 4-Phospho-L-aspartate <=> L-Aspartate 4-semialdehyde. L-Aspartate 4-semialdehyde + Orthophosphate + NADP+ <=> 4-Phospho-L-aspartate + NADPH + H+ (R02291, EC 1.2.1.11). Catalysed by aspartate-semialdehyde dehydrogenase: asd (BN356_7001).
* D-Fructose 6-phosphate <=> D-Fructose 1,6-bisphosphate. ATP + D-Fructose 6-phosphate <=> ADP + D-Fructose 1,6-bisphosphate (R00756, EC 2.7.1.11). Catalysed by 6-phosphofructokinase 1: BN356_5961.
* Sulfite <=> Hydrogen sulfide. Hydrogen sulfide + 3 NADP+ + 3 H2O <=> Sulfite + 3 NADPH + 3 H+ (R00858, EC 1.8.1.2). Catalysed by sulfite reductase (NADPH) flavoprotein alpha-component: BN356_2011.
* Pyruvate <=> Phosphoenolpyruvate. ATP + Pyruvate <=> ADP + Phosphoenolpyruvate (R00200, EC 2.7.1.40). Catalysed by pyruvate kinase: pykA (BN356_6631).
* Pyruvate <=> Acetyl-CoA. Pyruvate + CoA + NAD+ <=> Acetyl-CoA + CO2 + NADH + H+ (R00209, EC 1.2.1.104). Catalysed by pyruvate dehydrogenase E1 component subunit alpha: pdhA (BN356_4741); pyruvate dehydrogenase E1 component subunit beta: pdhB (BN356_4731); dihydrolipoyl dehydrogenase: pdhD (BN356_9231); pyruvate dehydrogenase E2 component (dihydrolipoyllysine-residue acetyltransferase): pdhC (BN356_4721).
* Oxaloacetate <=> Phosphoenolpyruvate. GTP + Oxaloacetate <=> GDP + Phosphoenolpyruvate + CO2 (R00431, EC 4.1.1.32). Catalysed by phosphoenolpyruvate carboxykinase (GTP): BN356_9051.
* Oxaloacetate <=> Phosphoenolpyruvate. ITP + Oxaloacetate <=> IDP + Phosphoenolpyruvate + CO2 (R00726, EC 4.1.1.32). Catalysed by phosphoenolpyruvate carboxykinase (GTP): BN356_9051.
* 2-Oxoglutarate <=> Succinyl-CoA. 2-Oxoglutarate + CoA + NAD+ <=> Succinyl-CoA + CO2 + NADH + H+ (R08549, EC 1.2.1.105). Catalysed by 2-oxoglutarate dehydrogenase E1 component: sucA (BN356_4161); dihydrolipoyl dehydrogenase: pdhD; 2-oxoglutarate dehydrogenase E2 component (dihydrolipoamide succinyltransferase): BN356_2261, sucB (BN356_4171).
* L-Glutamate <=> L-Glutamyl-tRNA(Glu). tRNA(Glu) + L-Glutamate + ATP <=> L-Glutamyl-tRNA(Glu) + Diphosphate + AMP (R05578, EC 6.1.1.17). Catalysed by glutamyl-tRNA synthetase: gltX (BN356_1901).
* L-Glutamyl-tRNA(Glu) <=> (S)-4-Amino-5-oxopentanoate. L-Glutamyl-tRNA(Glu) + NADPH + H+ <=> (S)-4-Amino-5-oxopentanoate + tRNA(Glu) + NADP+ (R04109, EC 1.2.1.70). Catalysed by glutamyl-tRNA reductase: BN356_0291.
* (S)-4-Amino-5-oxopentanoate <=> 5-Aminolevulinate. 5-Aminolevulinate <=> (S)-4-Amino-5-oxopentanoate (R02272, EC 5.4.3.8). Catalysed by glutamate-1-semialdehyde 2,1-aminomutase: BN356_6211.
* 5-Aminolevulinate <=> Porphobilinogen. 2 5-Aminolevulinate <=> Porphobilinogen + 2 H2O (R00036, EC 4.2.1.24). Catalysed by porphobilinogen synthase: hemB (BN356_0001).
* Porphobilinogen <=> Hydroxymethylbilane. 4 Porphobilinogen + H2O <=> Hydroxymethylbilane + 4 Ammonia (R00084, EC 2.5.1.61). Catalysed by hydroxymethylbilane synthase: BN356_3371.
* Hydroxymethylbilane <=> Uroporphyrinogen III. Hydroxymethylbilane <=> Uroporphyrinogen III + H2O (R03165, EC 4.2.1.75). Catalysed by uroporphyrinogen-III synthase: BN356_2311.
* D-Fructose 6-phosphate <=> D-Fructose 1,6-bisphosphate. Diphosphate + D-Fructose 6-phosphate <=> Orthophosphate + D-Fructose 1,6-bisphosphate (R00764, EC 2.7.1.90). Catalysed by diphosphate-dependent phosphofructokinase: BN356_5981.
* L-Serine <=> 5,10-Methylenetetrahydromethanopterin. L-Serine + 5,6,7,8-Tetrahydromethanopterin <=> 5,10-Methylenetetrahydromethanopterin + Glycine + H2O (R09099, EC 2.1.2.1). Catalysed by glycine hydroxymethyltransferase: glyA.
* 2-Phospho-D-glycerate <=> 3-Phospho-D-glycerate (R01518, EC 5.4.2.11). Catalysed by 2,3-bisphosphoglycerate-dependent phosphoglycerate mutase: BN356_8931.
* alpha-D-Glucose 6-phosphate <=> beta-D-Fructose 6-phosphate (R02740, EC 5.3.1.9). Catalysed by glucose-6-phosphate isomerase: pgi.
* 4-Hydroxybenzoate <=> Phenol. 4-Hydroxybenzoate <=> Phenol + CO2 (R01238, EC 4.1.1.61). Catalysed by flavin prenyltransferase: BN356_5131; 4-hydroxybenzoate decarboxylase subunit C: BN356_4501.
* L-Aspartate 4-semialdehyde <=> (2S,4S)-4-Hydroxy-2,3,4,5-tetrahydrodipicolinate. L-Aspartate 4-semialdehyde + Pyruvate <=> (2S,4S)-4-Hydroxy-2,3,4,5-tetrahydrodipicolinate + H2O (R10147, EC 4.3.3.7). Catalysed by 4-hydroxy-tetrahydrodipicolinate synthase: dapA (BN356_6981).
* 3'-Phosphoadenylyl sulfate <=> Adenylyl sulfate. 3'-Phosphoadenylyl sulfate + H2O <=> Adenylyl sulfate + Orthophosphate (R00508, EC 3.1.3.7). Catalysed by 3'(2'), 5'-bisphosphate nucleotidase: BN356_8331.
* D-Fructose 1-phosphate <=> Glycerone phosphate. D-Fructose 1-phosphate <=> Glycerone phosphate + D-Glyceraldehyde (R02568, EC 4.1.2.13). Catalysed by fructose-bisphosphate aldolase, class I: fbaB.
* LL-2,6-Diaminoheptanedioate <=> meso-2,6-Diaminoheptanedioate (R02735, EC 5.1.1.7). Catalysed by diaminopimelate epimerase: BN356_2341.
* 2,3,4,5-Tetrahydrodipicolinate <=> (2S,4S)-4-Hydroxy-2,3,4,5-tetrahydrodipicolinate. 2,3,4,5-Tetrahydrodipicolinate + NAD+ + H2O <=> (2S,4S)-4-Hydroxy-2,3,4,5-tetrahydrodipicolinate + NADH + H+ (R04198, EC 1.17.1.8). Catalysed by 4-hydroxy-tetrahydrodipicolinate reductase: dapB (BN356_7011).
* 2,3,4,5-Tetrahydrodipicolinate <=> (2S,4S)-4-Hydroxy-2,3,4,5-tetrahydrodipicolinate. 2,3,4,5-Tetrahydrodipicolinate + NADP+ + H2O <=> (2S,4S)-4-Hydroxy-2,3,4,5-tetrahydrodipicolinate + NADPH + H+ (R04199, EC 1.17.1.8). Catalysed by 4-hydroxy-tetrahydrodipicolinate reductase: dapB.

Modules complete in this genome:
* Pentose phosphate pathway (Pentose phosphate cycle) (M00004)
* Pentose phosphate pathway, oxidative phase, glucose-6P => ribulose-5P (M00006)
* Pentose phosphate pathway, non-oxidative phase, fructose-6P => ribose-5P (M00007)

Related pathways:
* Glycolysis / Gluconeogenesis; Citrate cycle (TCA cycle); Pentose phosphate pathway; Fructose and mannose metabolism; Purine metabolism; Glycine, serine and threonine metabolism; Lysine biosynthesis; Lysine degradation; Pyruvate metabolism; Glyoxylate and dicarboxylate metabolism; Methane metabolism; Carbon fixation by Calvin cycle; Other carbon fixation pathways; Nicotinate and nicotinamide metabolism; Sulfur metabolism
